One subsystem of AGORA2 Propionibacterium freudenreichii subsp shermanii CIRM BIA1, a genome-scale metabolic model of Propionibacterium freudenreichii subsp shermanii CIRM BIA1, version 2.01: 9 reactions and 11 genes.
Reactions are grouped by the subsystem they have in other AGORA2 strains.

- apoprotein + CoA -> acyl carrier protein + H+ + adenosine 3,5-bismonophosphate(4-) in the cytoplasm. acyl-carrier protein synthase (EC 2.7.8.7), encoded by g.3231.peg.1827.
- 2-Dehydropantoate + H+ + NADPH -> NADP+ + (R)-Pantoate in the cytoplasm. 2-dehydropantoate 2-reductase (EC 1.1.1.169), encoded by 754252.3.1263.peg or 754252.3.140.peg or 754252.3.2214.peg or 754252.3.497.peg.
- ATP + (R)-Pantothenate -> D-4-Phosphopantothenate + ADP + H+ in the cytoplasm. Pantothenate Kinase (EC 2.7.1.33), encoded by 754252.3.628_7.peg.
- D-4-Phosphopantothenate + ATP + L-cysteine -> N-((R)-4-Phosphopantothenoyl)-L-cysteine + AMP + H+ + Diphosphate in the cytoplasm. Phosphopantothenate-Cysteine Ligase (EC 6.3.2.-, 6.3.2.5), encoded by g.3231.peg.924.
- N-((R)-4-Phosphopantothenoyl)-L-cysteine + H+ -> CO2 + Pantetheine 4-phosphate in the cytoplasm. Phosphopantothenoylcysteine Decarboxylase (EC 4.1.1.36), encoded by 754252.3.124.peg.
- ATP + H+ + Pantetheine 4-phosphate -> Dephospho-CoA + Diphosphate in the cytoplasm. Phosphopantetheine Adenylyltransferase (Ec 2.7.7.3), encoded by 754252.3.1259_16.peg or 754252.3.1409_15.peg.
- ATP + Dephospho-CoA -> ADP + CoA + H+ in the cytoplasm. Dephospho Coenzyme A Kinase (EC 2.7.1.24), encoded by 754252.3.1496_12.peg.
- ATP + pantetheine <-> ADP + H+ + Pantetheine 4-phosphate in the cytoplasm. ATP:Pantothenate 4-Phosphotransferase (EC 2.7.1.33), encoded by 754252.3.628_7.peg.
- D-4-Phosphopantothenate + CTP + L-cysteine -> N-((R)-4-Phosphopantothenoyl)-L-cysteine + CMP + H+ + Diphosphate in the cytoplasm. (R)-4-Phosphopantothenate:L-Cysteine Ligase Ec:6.3.2.5, encoded by 754252.3.124.peg.

Genes: g.3231.peg.1827, 754252.3.1496_12.peg, 754252.3.1263.peg, 754252.3.140.peg, 754252.3.2214.peg, 754252.3.497.peg, 754252.3.628_7.peg, 754252.3.124.peg, g.3231.peg.924, 754252.3.1259_16.peg, 754252.3.1409_15.peg

Subsystem: CoA synthesis